One subsystem of Bacteroides_stercoris (ChildrenGutMicrobialGEMs), a genome-scale metabolic model of Bacteroides stercoris: 4 reactions.

reaction | equation | compartment | EC | gene rule | PMID
Acetoacetate:CoA ligase (AMP-forming) | H+ + ATP + CoA + Acetoacetate → PPi + AMP + Acetoacetyl-CoA | cyrosol | 6.2.1.16 | - | -
Butanoyl-CoA:orthophosphate butanoyltransferase | H+ + Phosphate + Butyryl-CoA ⇌ CoA + Butanoylphosphate | cyrosol | 2.3.1.19 | - | -
ATP:butyrate 1-phosphotransferase | H+ + ATP + Butyrate ⇌ ADP + Butanoylphosphate | cyrosol | 2.7.2.7 | - | -
rxn02527 | H+ + NADH + Butanal ⇌ NAD + n-Butanol | cyrosol | 1.1.1.- | - | -

Subsystem: Butanoate metabolism